Pathway: Nucleotide excision repair - Clostridium acetobutylicum ATCC 824
KEGG pathway cac03420
Organism: Clostridium acetobutylicum ATCC 824 (Prokaryotes > Bacteria > Clostridia > Clostridium)
The steps and any description are KEGG's general ones. This genome's genes are matched to them by orthology.
Class: Genetic Information Processing > Replication and repair

## Genes
mfd (CA_C3216): transcription-repair coupling factor [K03723; EC 5.6.2.4]
uvrA (CA_C0503): excinuclease ABC subunit A [K03701]
uvrB (CA_C0502): excinuclease ABC subunit B [K03702]
uvrC (CA_C0508): excinuclease ABC subunit C [K03703]
uvrC (CA_C3468): excinuclease ABC subunit C [K03703]
CA_C2674: ATP-dependent DNA helicase [K03657; EC 5.6.2.4]
CA_C0603: superfamily I DNA/RNA helicase [K03657; EC 5.6.2.4]
CA_C1003: superfamily I DNA helicase [K03657; EC 5.6.2.4]
CA_C1026: superfamily I DNA helicase [K03657; EC 5.6.2.4]
polA (CA_C1098): DNA polymerase I [K02335; EC 2.7.7.7]
ligA (CA_C1195): NAD-dependent DNA ligase LigA [K01972; EC 6.5.1.2]
ligA (CA_C2673): NAD-dependent DNA ligase LigA [K01972; EC 6.5.1.2]
CA_C1672: Rad3-related DNA helicase [K10844; EC 5.6.2.3]
